Path2Models BMID000000140572: C5-Branched dibasic acid metabolism
Organism: Dehalogenimonas lykanthroporepellens (strain ATCC BAA-1523 / JCM 15061 / BL-DC-9)
4 reactions and 7 genes.
The model assigns no subsystems; reactions are grouped by the KEGG pathway of their KEGG reaction, so a group may be only a fragment of its pathway. Arrows are two-way because the pipeline did not curate directions.

1. R03898 (MNXR15483_i), EC 4.2.1.35
   H2O + citraconate(2-) ⇌ D-erythro-3-methylmalate(2-)  (intracellular)
   Genes: Dehly_0671 or Dehly_0672

2. (2R,3S)-3-methylmalate:NAD+ oxidoreductase (MNXR14719_i), EC 1.1.1.85, 1.1.1.n5
   NADH(2-) + CO(2) + 2-oxobutanoate ⇌ D-erythro-3-methylmalate(2-) + NAD(+)  (intracellular)
   Genes: Dehly_0673

3. (R)-2-Methylmalate hydro-lyase (MNXR7636_i), EC 4.2.1.35
   H2O + citraconate(2-) ⇌ D-citramalate(2-)  (intracellular)
   Genes: Dehly_0671 or Dehly_0672

4. pyruvate:pyruvate acetaldehydetransferase (decarboxylating) (MNXR392_i), EC 2.2.1.6, 4.1.3.18
   H(+) + 2 pyruvate ⇌ CO(2) + 2-acetyllactate  (intracellular)
   Genes: Dehly_0666 or Dehly_0667 or MetaCyc_GH8P_690_MONOMER or MetaCyc_GH8P_691_MONOMER